Pathway: Sulfur cycle - Corynebacterium flavescens
KEGG pathway cfc01320
Organism: Corynebacterium flavescens (Prokaryotes > Bacteria > Actinomycetota > Corynebacterium)
The steps and any description are KEGG's general ones. This genome's genes are matched to them by orthology.
Class: Pathway map

Sulfur is one of the six most common chemical elements CHNOPS that constitute living organisms. This map shows a biogeochemical cycle of sulfur compounds and how different microorganisms are responsible for chemical transformations under different environments including atmospheric, hydrospheric and lithospheric environments. Details of chemical reactions and responsible enzymes are shown in map00920 for Sulfur metabolism. Here chemical transformations are represented by KEGG modules, including sulfur reduction from elemental sulfur to hydrogen sulfide by sulfur-reducing bacteria and archaea, sulfide oxidation from hydrogen sulfide to elemental sulfur by sulfur-oxidizing phototrophs, sulfur oxidataion from thiosulfate to sulfate by sulfur-oxidizing chemotrophs, dissimilatory sulfate reduction by sulfate-reducing bacteria and archaea, and assimilatory sulfate reduction by both prokaryotes and eukaryotes excluding animals.

Assimilatory sulfate reduction, sulfate => H2S (module M00176, partly present):
Step 1: Sulfate => Adenylyl sulfate. ATP + Sulfate <=> Diphosphate + Adenylyl sulfate (R00529, EC 2.7.7.4). Catalysed by sulfate adenylyltransferase subunit 1: CFLV_11550; sulfate adenylyltransferase subunit 2: CFLV_11555.
Step 2: Adenylyl sulfate => 3'-Phosphoadenylyl sulfate. Reaction R00509. No gene is listed for this step.
Step 3: 3'-Phosphoadenylyl sulfate => Sulfite. Thioredoxin + 3'-Phosphoadenylyl sulfate <=> Thioredoxin disulfide + Sulfite + Adenosine 3',5'-bisphosphate (R02021, EC 1.8.4.8). Catalysed by phosphoadenosine phosphosulfate reductase: CFLV_11560.
Step 4: Sulfite => Hydrogen sulfide. Hydrogen sulfide + 6 Oxidized ferredoxin + 3 H2O <=> Sulfite + 6 Reduced ferredoxin + 6 H+ (R00859, EC 1.8.7.1). Catalysed by sulfite reductase (ferredoxin): CFLV_03405.

Further reactions:
* Hydrogen sulfide => L-Cysteine. O-Acetyl-L-serine + Hydrogen sulfide <=> L-Cysteine + Acetate (R00897, EC 2.5.1.47). Catalysed by cysteine synthase: CFLV_10520.

Modules complete in this genome:
* Cysteine biosynthesis, serine => cysteine (M00021)
